One subsystem of Gut microbiome atlas model msp_1139, a genome-scale metabolic model of [Clostridium] sp. CAG:389 (metagenomic species pangenome msp_1139): 8 reactions.
The model file names no subsystems; reactions are grouped by the subsystem or pathway that their identifiers have in BiGG, VMH, KEGG or MetaCyc, so a group may be only a fragment of its pathway.

reaction | equation | compartment | EC | gene rule | PMID
L-Glutamate:NADP+ oxidoreductase (transaminating) | NADPH + 2-Oxoglutarate + L-Glutamine + H+ -> NADP + 2 L-Glutamate | cytosol | 1.4.1.13 | - | -
L-Aspartate:2-oxoglutarate aminotransferase | 2-Oxoglutarate + L-Aspartate <-> L-Glutamate + Oxaloacetate | cytosol | 2.6.1.1 | - | -
L-Glutamate:NADP+ oxidoreductase (deaminating) | NADPH + NH3 + 2-Oxoglutarate + H+ -> H2O + NADP + L-Glutamate | cytosol | 1.4.1.3, 1.4.1.4 | - | -
L-Glutamine amidohydrolase | H2O + L-Glutamine -> NH3 + L-Glutamate | cytosol | 3.5.1.2, 3.5.1.38, 6.3.5.5 | - | -
L-Alanine:NAD+ oxidoreductase (deaminating) | NADH + NH3 + Pyruvate + H+ -> H2O + NAD + L-Alanine | cytosol | 1.4.1.1 | - | -
L-aspartate:L-glutamine amido-ligase (AMP-forming) | H2O + ATP + L-Aspartate + L-Glutamine -> PPi + AMP + L-Glutamate + L-Asparagine | cytosol | 6.3.5.4 | - | -
L-Glutamine:D-fructose-6-phosphate aminotransferase (hexose | L-Glutamine + D-fructose-6-phosphate -> L-Glutamate + D-Glucosamine phosphate | cytosol | 2.6.1.16 | - | -
N-(L-Argininosuccinate) arginie-lyase | L-Argininosuccinate -> L-Arginine + Fumarate | cytosol | 4.3.2.1 | - | -

Subsystem: Alanine, aspartate and glutamate metabolism